One subsystem of AGORA2 Staphylococcus aureus M0192, a genome-scale metabolic model of Staphylococcus aureus M0192, version 2.01: 7 reactions and 5 genes.

- 5-Aminosalicylic Acid (Mesalamine) [extracellular space] + Acetyl-CoA [cytosol] → N-Acetyl-5-Aminosalicylic Acid [extracellular space] + Coenzyme A [cytosol]. 5-aminosalicylic acid acetylation, encoded by 1157014.3.2559_49.peg.
- O2 [extracellular space] + R788 (Fostamatinib) [extracellular space] → Carbon dioxide [extracellular space] + proton [cytosol] + hydrogenphosphate [cytosol] + R406 [extracellular space]. Glycerone Phosphate Phosphohydrolase (Fostamatinib), encoded by 1157014.3.2488.peg.
- Chloramphenicol + proton + Nicotinamide adenine dinucleotide phosphate - reduced ⇌ Water + Nicotinamide adenine dinucleotide phosphate + Nitrosochloramphenicol in the cytosol. Chloramphenicol Microbiota nitroreduction, encoded by 1157014.3.2382.peg or 1157014.3.2383.peg.
- Clonazepam + 3 proton + 3 Nicotinamide adenine dinucleotide phosphate - reduced ⇌ 7-Aminoclonazepam + 2 Water + 3 Nicotinamide adenine dinucleotide phosphate in the cytosol. Clonazepam Microbiota nitroreduction, encoded by 1157014.3.2382.peg or 1157014.3.2383.peg.
- Gemcitabine + Water + proton → 2,2-Difluorodeoxyuridine + Ammonium in the cytosol. Cytidine Deaminase (Gemcitabine), encoded by 1157014.3.1463.peg.
- Acetyl-CoA [cytosol] + Isoniazid [extracellular space] ⇌ N-Acetylisoniazid [extracellular space] + Coenzyme A [cytosol]. 5-aminosalicylic acid acetylation, encoded by 1157014.3.2559_49.peg.
- 3 proton + 3 Nicotinamide adenine dinucleotide phosphate - reduced + Nitrazepam, Benzalin, Neozepam ⇌ 7-Amino Nitrozepam + 2 Water + 3 Nicotinamide adenine dinucleotide phosphate in the cytosol. Nitrazepam Microbiota nitroreduction, encoded by 1157014.3.2382.peg or 1157014.3.2383.peg.

Genes: 1157014.3.2559_49.peg, 1157014.3.2488.peg, 1157014.3.2382.peg, 1157014.3.2383.peg, 1157014.3.1463.peg

Subsystem: Drug metabolism